# Phenylalanine metabolism - Haemophilus influenzae Hi375
KEGG pathway hih00360
Organism: Haemophilus influenzae Hi375 (Prokaryotes > Bacteria > other Gammaproteobacteria > Haemophilus)
Derived from the reference map by orthology, which does not show that the pathway is active here.
Class: Metabolism > Amino acid metabolism

Reactions
Phenylpyruvate <=> L-Phenylalanine. L-Phenylalanine + 2-Oxoglutarate <=> Phenylpyruvate + L-Glutamate (R00694, EC 2.6.1.1, 2.6.1.9). Catalysed by aspartate aminotransferase: NF38_07895; histidinol-phosphate aminotransferase: NF38_08310, NF38_02705.
